One subsystem of AGORA2 Escherichia coli P0302293 4, a genome-scale metabolic model of Escherichia coli P0302293 4, version 2.01: 8 reactions and 13 genes.

1. (5-Glutamyl)-peptide:amino-acid 5-glutamyltransferase, EC 2.3.2.2
   L-3-Cyanoalanine + L-glutamate + H+ ⇌ gamma-Glutamyl-beta-cyanoalanine + H2O  (cytosol)
   Genes: ECP03022934_RS21065
   MetaNetX MNXR74185

2. (5-Glutamyl)-peptide:amino-acid 5-glutamyltransferase, EC 2.3.2.2
   L-3-Cyanoalanine + L-glutamate + 2 H+ → gamma-Glutamyl-3-aminopropiononitrile + CO2 + H2O  (cytosol)
   Genes: ECP03022934_RS21065
   MetaNetX MNXR79647

3. Alanyl Aminopeptidase (Cys-Gly), EC 3.4.11.1, 3.4.11.2, 3.4.11.23, 3.4.13.-, 3.4.13.18
   L-cysteinylglycine + H2O → L-cysteine + Glycine  (cytosol)
   Genes: ECP03022934_RS02235 or ECP03022934_RS25570 or ECP03022934_RS14400 or ECP03022934_RS06220 or ECP03022934_RS02730 or ECP03022934_RS05685 or ECP03022934_RS15590 or (ECP03022934_RS26390 or ECP03022934_RS05685)
   Rhea 28786; KEGG R00899; MetaNetX MNXR95828

4. Gamma-Glutamylcysteine Synthetase, EC 6.3.2.2
   ATP + L-cysteine + L-glutamate → ADP + gamma-L-Glutamyl-L-cysteine + H+ + phosphate  (cytosol)
   Genes: ECP03022934_RS16685
   Rhea 13288; KEGG R00894; MetaNetX MNXR100074

5. Glutathione Synthetase, EC 6.3.2.3
   ATP + gamma-L-Glutamyl-L-cysteine + Glycine → ADP + Reduced glutathione + H+ + phosphate  (cytosol)
   Genes: ECP03022934_RS18075
   Rhea 13560; KEGG R00497; MetaNetX MNXR100450

6. Glutathione Peroxidase, EC 1.11.1.9
   2 Reduced glutathione + Hydrogen peroxide → Oxidized glutathione + 2 H2O  (cytosol)
   Genes: ECP03022934_RS10300
   MetaNetX MNXR2828

7. glutathione disulfide reductase, EC 1.8.1.7
   2 Reduced glutathione + NADP+ ⇌ Oxidized glutathione + H+ + NADPH  (cytosol)
   Genes: ECP03022934_RS21485
   MetaNetX MNXR2826

8. Gamma-glutamyltransferase, EC 2.3.2.2
   L-cysteinylglycine + L-glutamate → Reduced glutathione + H2O  (cytosol)
   Genes: ECP03022934_RS21065
   MetaNetX MNXR31648

Genes: ECP03022934_RS21065, ECP03022934_RS02235, ECP03022934_RS25570, ECP03022934_RS14400, ECP03022934_RS06220, ECP03022934_RS02730, ECP03022934_RS05685, ECP03022934_RS15590, ECP03022934_RS26390, ECP03022934_RS16685, ECP03022934_RS10300, ECP03022934_RS21485, ECP03022934_RS18075

Subsystem: Glutathione metabolism